Organism: Homo sapiens
Category: Metabolite Pathway / Metabolic

## Summary
A triglyceride (TG, triacylglycerol, TAG, or triacylglyceride) is an ester derived from glycerol and three fatty acids. Triglycerides are the main constituents of body fat in humans and other animals, as well as vegetable fat. They are also present in the blood to enable the bidirectional transference of adipose fat and blood glucose from the liver, and are a major component of human skin oils. (Wikipedia) De novo biosynthesis of triglycerides is also known as the phosphatidic acid pathway, and it is mainly associated with the liver and adipose tissue. All membrane-localized enzymes are coloured dark green in the image. First, dihydroxyacetone phosphate (or glycerone phosphate) from glycolysis is used by the cytosolic enzyme glycerol-3-phosphate dehydrogenase [NAD(+)] to synthesize sn-glycerol 3-phosphate. Second, the mitochondrial outer membrane enzyme glycerol-3-phosphate acyltransferase esterifies an acyl-group to the sn-1 position of sn-glycerol 3-phosphate to form 1-acyl-sn-glycerol 3-phosphate (lysophosphatidic acid or LPA). The next three steps are localized to the endoplasmic reticulum membrane. The enzyme 1-acyl-sn-glycerol-3-phosphate acyltransferase converts LPA into phosphatidic acid (1,2-diacyl-sn-glycerol 3-phosphate) by esterifying an acyl-group to the sn-2 position of the glycerol backbone. Next, magnesium-dependent phosphatidate phosphatase catalyzes the conversion of phosphatidic acid into diacylglycerol. Last, the enzyme diacylglycerol O-acyltransferase synthesizes triacylglycerol from diacylglycerol and a fatty acyl-CoA.

## Proteins
Glycerol-3-phosphate acyltransferase 1, mitochondrial (GPAM, Q9HCL2); Glycerol-3-phosphate dehydrogenase [NAD(+)], cytoplasmic (GPD1, P21695); 1-acyl-sn-glycerol-3-phosphate acyltransferase alpha (AGPAT1, Q99943); Diacylglycerol O-acyltransferase 1 (DGAT1, O75907); Phosphatidate phosphatase LPIN1 (LPIN1, Q14693)

## Metabolites
Coenzyme A; DG(18:1(11Z)/18:0/0:0); Dihydroxyacetone phosphate; Eicosapentaenoyl-CoA; Glycerol 3-phosphate; Hydrogen Ion; LPA(18:1(11Z)/0:0); NAD; NADH; PA(18:1(11Z)/18:0); Phosphate; Stearoyl-CoA; TG(18:1(11Z)/18:0/20:5(5Z,8Z,11Z,14Z,17Z)); Water; cis-Vaccenoyl-CoA

## Reactions
1. NADH + Dihydroxyacetone phosphate + Hydrogen Ion => NAD + Glycerol 3-phosphate; catalysed by Glycerol-3-phosphate dehydrogenase [NAD(+)], cytoplasmic (GPD1)
2. Glycerol 3-phosphate + cis-Vaccenoyl-CoA => Coenzyme A + LPA(18:1(11Z)/0:0); catalysed by Glycerol-3-phosphate acyltransferase 1, mitochondrial (GPAM)
3. Stearoyl-CoA + LPA(18:1(11Z)/0:0) => Coenzyme A + PA(18:1(11Z)/18:0); catalysed by 1-acyl-sn-glycerol-3-phosphate acyltransferase alpha (AGPAT1)
4. Water + PA(18:1(11Z)/18:0) => DG(18:1(11Z)/18:0/0:0) + Phosphate; catalysed by Phosphatidate phosphatase LPIN1 (LPIN1)
5. Eicosapentaenoyl-CoA + DG(18:1(11Z)/18:0/0:0) => Coenzyme A + TG(18:1(11Z)/18:0/20:5(5Z,8Z,11Z,14Z,17Z)); catalysed by Diacylglycerol O-acyltransferase 1 (DGAT1)

## Linked pathways
Glycolysis via Dihydroxyacetone phosphate

## References
PMID 18238778, PMID 21873652, PMID 16214399, PMID 8944226, PMID 24549054, PMID 7772607, PMID 14702039, PMID 17974005

Pathway: De Novo Triacylglycerol Biosynthesis TG(18:1(11Z)/18:0/20:5(5Z,8Z,11Z,14Z,17Z)) (SMP0021723, PW022598)